A KEGG organism pathway
Organism: Actinoplanes sichuanensis (Prokaryotes > Bacteria > Actinomycetota > Actinoplanes) (part 7 of 10)
Derived from the reference map by orthology, which does not show that the pathway is active here.

## Further reactions
- L-erythro-4-Hydroxyglutamate <=> L-1-Pyrroline-3-hydroxy-5-carboxylate. L-1-Pyrroline-3-hydroxy-5-carboxylate + NAD+ + 2 H2O <=> L-erythro-4-Hydroxyglutamate + NADH + H+ (R04444, EC 1.2.1.88). Catalysed by RHH-type transcriptional regulator, proline utilization regulon repressor / proline dehydrogenase / delta 1-pyrroline-5-carboxylate dehydrogenase: Q0Z83_002900.
- L-erythro-4-Hydroxyglutamate <=> L-1-Pyrroline-3-hydroxy-5-carboxylate. L-1-Pyrroline-3-hydroxy-5-carboxylate + NADP+ + 2 H2O <=> L-erythro-4-Hydroxyglutamate + NADPH + H+ (R04445, EC 1.2.1.88). Catalysed by RHH-type transcriptional regulator, proline utilization regulon repressor / proline dehydrogenase / delta 1-pyrroline-5-carboxylate dehydrogenase: Q0Z83_002900.
- L-erythro-4-Hydroxyglutamate <=> L-4-Hydroxyglutamate semialdehyde. L-erythro-4-Hydroxyglutamate + NADH + H+ <=> L-4-Hydroxyglutamate semialdehyde + NAD+ + H2O (R05051, EC 1.2.1.88). Catalysed by RHH-type transcriptional regulator, proline utilization regulon repressor / proline dehydrogenase / delta 1-pyrroline-5-carboxylate dehydrogenase: Q0Z83_002900.
- Glyoxylate <=> Glycolate. Glycolate + Acceptor <=> Glyoxylate + Reduced acceptor (R00476, EC 1.1.99.14). Catalysed by glycolate dehydrogenase FAD-linked subunit: Q0Z83_057110; glycolate dehydrogenase FAD-binding subunit: Q0Z83_057120; glycolate dehydrogenase iron-sulfur subunit: Q0Z83_057130.
- Pyridoxine <=> Pyridoxine phosphate. ATP + Pyridoxine <=> ADP + Pyridoxine phosphate (R01909, EC 2.7.1.35). Catalysed by pyridoxine kinase: pdxY (Q0Z83_001010).
- Hydroxypyruvate <=> 2-Hydroxy-3-oxopropanoate (R01394, EC 5.3.1.22). Catalysed by hydroxypyruvate isomerase: Q0Z83_017670.
- Glycine <=> L-Threonine. L-Threonine <=> Glycine + Acetaldehyde (R00751, EC 4.1.2.48). Catalysed by threonine aldolase: Q0Z83_030710, ltaE (Q0Z83_072630).
- Ammonia <=> Carbamoyl phosphate. ATP + Ammonia + HCO3- <=> ADP + Carbamoyl phosphate + H2O (R00150, EC 2.7.2.2). Catalysed by carbamate kinase: Q0Z83_019920.
- (S)-Lactate <=> Acetate. (S)-Lactate + Oxygen <=> Acetate + CO2 + H2O (R00319, EC 1.13.12.4). Catalysed by lactate 2-monooxygenase: Q0Z83_012900.
- Acetate <=> Acetyl adenylate. ATP + Acetate <=> Diphosphate + Acetyl adenylate (R00316, EC 6.2.1.1). Catalysed by acetyl-CoA synthetase: acs.
- Acetyl adenylate <=> Acetyl-CoA. Acetyl adenylate + CoA <=> AMP + Acetyl-CoA (R00236, EC 6.2.1.1). Catalysed by acetyl-CoA synthetase: acs.
- Acetaldehyde <=> Acetate. Acetaldehyde + NAD+ + H2O <=> Acetate + NADH + H+ (R00710, EC 1.2.1.3). Catalysed by aldehyde dehydrogenase (NAD+): Q0Z83_019450, Q0Z83_065000, Q0Z83_095180, Q0Z83_095930.
- Acetaldehyde <=> Acetate. Acetaldehyde + NADP+ + H2O <=> Acetate + NADPH + H+ (R00711, EC 1.2.1.-). Catalysed by aldehyde dehydrogenase: Q0Z83_079490.
- Pyruvate <=> Acetyl-CoA. Acetyl-CoA + Formate <=> CoA + Pyruvate (R00212, EC 2.3.1.54). Catalysed by formate C-acetyltransferase: pflB (Q0Z83_058710).
- Pyruvate <=> L-Cysteine. L-Cysteine + H2O <=> Hydrogen sulfide + Pyruvate + Ammonia (R00782, EC 4.4.1.1, 4.4.1.13). Catalysed by cystathionine gamma-lyase: Q0Z83_099260; cysteine-S-conjugate beta-lyase: Q0Z83_036260, Q0Z83_053870.
- L-Cystine <=> Thiocysteine. L-Cystine + H2O <=> Pyruvate + Ammonia + Thiocysteine (R02408, EC 4.4.1.1, 4.4.1.13). Catalysed by cystathionine gamma-lyase: Q0Z83_099260; cysteine-S-conjugate beta-lyase: Q0Z83_036260, Q0Z83_053870.
- D-Alanine <=> D-Alanyl-D-alanine. ATP + 2 D-Alanine <=> ADP + Orthophosphate + D-Alanyl-D-alanine (R01150, EC 6.3.2.4). Catalysed by D-alanine-D-alanine ligase: Q0Z83_040260, Q0Z83_083210, Q0Z83_088290, Q0Z83_099290, Q0Z83_111470.
- Pyruvate <=> Mercaptopyruvate. Mercaptopyruvate + Thioredoxin <=> Hydrogen sulfide + Pyruvate + Thioredoxin disulfide (R03105, EC 2.8.1.2). Catalysed by thiosulfate/3-mercaptopyruvate sulfurtransferase: Q0Z83_082190, Q0Z83_087960, Q0Z83_092720.
- D-Cysteine <=> Pyruvate. D-Cysteine + H2O <=> Hydrogen sulfide + Ammonia + Pyruvate (R01874, EC 4.4.1.15). Catalysed by D-cysteine desulfhydrase: Q0Z83_024370.
- Pyruvate <=> Acetate. Pyruvate + Ubiquinone + H2O <=> Acetate + Ubiquinol + CO2 (R03145, EC 1.2.5.1). Catalysed by pyruvate dehydrogenase (quinone): Q0Z83_023430.
- L-Cysteine + [Enzyme]-cysteine <=> [Enzyme]-S-sulfanylcysteine. [Enzyme]-cysteine + L-Cysteine <=> [Enzyme]-S-sulfanylcysteine + L-Alanine (R07460, EC 2.8.1.7). Catalysed by cysteine desulfurase: Q0Z83_073260, Q0Z83_098490.
- Taurine <=> Sulfoacetaldehyde. Taurine + 2-Oxoglutarate <=> Sulfoacetaldehyde + L-Glutamate (R01684, EC 2.6.1.55). Catalysed by taurine---2-oxoglutarate transaminase: Q0Z83_058500.
- Phosphoenolpyruvate <=> Pyruvate. Nucleoside triphosphate + Pyruvate <=> NDP + Phosphoenolpyruvate (R02320, EC 2.7.1.40). Catalysed by pyruvate kinase: pyk.
- Phosphoenolpyruvate <=> Enolpyruvoyl-2-diphospho-5'-guanosine. Phosphoenolpyruvate + GTP <=> Enolpyruvoyl-2-diphospho-5'-guanosine + Diphosphate (R12646, EC 2.7.7.105). Catalysed by 2-phospho-L-lactate/phosphoenolpyruvate guanylyltransferase: cofC.
- Enolpyruvoyl-2-diphospho-5'-guanosine <=> Dehydro coenzyme F420-0. Enolpyruvoyl-2-diphospho-5'-guanosine + 7,8-Didemethyl-8-hydroxy-5-deazariboflavin <=> GMP + Dehydro coenzyme F420-0 (R12648, EC 2.7.8.28). Catalysed by LPPG:FO 2-phospho-L-lactate transferase: cofD.
- Dehydro coenzyme F420-0 <=> Coenzyme F420-0. Coenzyme F420-0 + FMN <=> Dehydro coenzyme F420-0 + Reduced FMN (R12720, EC 1.3.8.17). Catalysed by dehydro coenzyme F420 reductase / coenzyme F420-0:L-glutamate ligase / coenzyme F420-1:gamma-L-glutamate ligase: Q0Z83_079590.
- Oxaloacetate <=> L-Aspartate. L-Aspartate + H2O + Oxygen <=> Oxaloacetate + Ammonia + Hydrogen peroxide (R00357, EC 1.4.3.16). Catalysed by L-aspartate oxidase: Q0Z83_091900.
- 2-Oxoglutarate <=> Succinyl-CoA. 2-Oxoglutarate + CoA + NAD+ <=> Succinyl-CoA + CO2 + NADH + H+ (R08549, EC 1.2.1.105). Catalysed by dihydrolipoyl dehydrogenase: lpdA; multifunctional 2-oxoglutarate metabolism enzyme: Q0Z83_097200.
- D-Glutamate <=> D-Glutamine. D-Glutamine + H2O <=> D-Glutamate + Ammonia (R01579, EC 3.5.1.2). Catalysed by phosphoribosylformylglycinamidine synthase subunit PurQ / glutaminase: purQ.
- (3S)-Citramalyl-CoA <=> Itaconyl-CoA. (3S)-Citramalyl-CoA <=> Itaconyl-CoA + H2O (R02491, EC 4.2.1.56). Catalysed by itaconyl-CoA hydratase: ripB (Q0Z83_062770).
- 5'-Methylthioadenosine <=> 5'-S-Methyl-5'-thioinosine. 5'-Methylthioadenosine + H2O <=> 5'-S-Methyl-5'-thioinosine + Ammonia (R09660, EC 3.5.4.31). Catalysed by 5-methylthioadenosine/S-adenosylhomocysteine deaminase: Q0Z83_040250.
- 2-Methylpropanoyl-CoA <=> 2-Methylprop-2-enoyl-CoA. 2-Methylpropanoyl-CoA + Acceptor <=> 2-Methylprop-2-enoyl-CoA + Reduced acceptor (R02661, EC 1.3.8.5, 1.3.8.7). Catalysed by acyl-CoA dehydrogenase: Q0Z83_012600, Q0Z83_020360, Q0Z83_067600, Q0Z83_095970; short-chain 2-methylacyl-CoA dehydrogenase: Q0Z83_087820.
- 2-Methylprop-2-enoyl-CoA <=> (S)-3-Hydroxyisobutyryl-CoA. 2-Methylprop-2-enoyl-CoA + H2O <=> (S)-3-Hydroxyisobutyryl-CoA (R04224, EC 4.2.1.17). Catalysed by enoyl-CoA hydratase: Q0Z83_098420; 3-hydroxyacyl-CoA dehydrogenase / enoyl-CoA hydratase / 3-hydroxybutyryl-CoA epimerase: Q0Z83_109460.
- (S)-3-Hydroxyisobutyrate <=> (S)-Methylmalonate semialdehyde. (S)-3-Hydroxyisobutyrate + NAD+ <=> (S)-Methylmalonate semialdehyde + NADH + H+ (R05066, EC 1.1.1.31). Catalysed by 3-hydroxyisobutyrate dehydrogenase: Q0Z83_014150, Q0Z83_019370.
- (S)-Methylmalonate semialdehyde <=> Propanoyl-CoA. (S)-Methylmalonate semialdehyde + CoA + NAD+ <=> Propanoyl-CoA + CO2 + NADH + H+ (R00935, EC 1.2.1.27). Catalysed by malonate-semialdehyde dehydrogenase (acetylating) / methylmalonate-semialdehyde dehydrogenase: Q0Z83_058510.
- (S)-Methylmalonate semialdehyde <=> Methylmalonate. (S)-Methylmalonate semialdehyde + NAD+ + H2O <=> Methylmalonate + NADH + H+ (R03869, EC 1.2.1.3). Catalysed by aldehyde dehydrogenase (NAD+): Q0Z83_019450, Q0Z83_065000, Q0Z83_095180, Q0Z83_095930.
- (S)-Methylmalonate semialdehyde <=> L-3-Aminoisobutanoate. L-3-Aminoisobutanoate + 2-Oxoglutarate <=> (S)-Methylmalonate semialdehyde + L-Glutamate (R04188, EC 2.6.1.22). Catalysed by 4-aminobutyrate aminotransferase / (S)-3-amino-2-methylpropionate transaminase / 5-aminovalerate transaminase: gabT_1, gabT_2.
- 2-Methylpropanoyl-CoA <=> [Dihydrolipoyllysine-residue (2-methylpropanoyl)transferase] S-(2-methylpropanoyl)dihydrolipoyllysine. 2-Methylpropanoyl-CoA + Enzyme N6-(dihydrolipoyl)lysine <=> CoA + [Dihydrolipoyllysine-residue (2-methylpropanoyl)transferase] S-(2-methylpropanoyl)dihydrolipoyllysine (R02662, EC 2.3.1.168). Catalysed by 2-oxoisovalerate dehydrogenase E2 component (dihydrolipoyl transacylase): Q0Z83_008040, Q0Z83_087330.
- Phenylpyruvate <=> 2-Hydroxyphenylacetate. Phenylpyruvate + Oxygen <=> 2-Hydroxyphenylacetate + CO2 (R01372, EC 1.13.11.27). Catalysed by 4-hydroxyphenylpyruvate dioxygenase: hppD.
- 2-Phenylacetamide <=> Phenylacetic acid. 2-Phenylacetamide + H2O <=> Phenylacetic acid + Ammonia (R02540, EC 3.5.1.4). Catalysed by amidase: Q0Z83_002300, Q0Z83_024910, Q0Z83_080020.
- Phenylacetic acid <=> Phenylacetaldehyde. Phenylacetaldehyde + NAD+ + H2O <=> Phenylacetic acid + NADH + H+ (R02536, EC 1.2.1.39). Catalysed by phenylacetaldehyde dehydrogenase: Q0Z83_019280, Q0Z83_045630.
- Benzene-1,2,4-triol <=> 2-Maleylacetate. Benzene-1,2,4-triol + Oxygen <=> 2-Maleylacetate (R03891, EC 1.13.11.37). Catalysed by hydroxyquinol 1,2-dioxygenase: Q0Z83_037290.
- Benzene-1,2,4-triol <=> 3-Hydroxy-cis,cis-muconate. Benzene-1,2,4-triol + Oxygen <=> 3-Hydroxy-cis,cis-muconate (R04061, EC 1.13.11.37). Catalysed by hydroxyquinol 1,2-dioxygenase: Q0Z83_037290.
- L-Phenylalanine <=> 2-Phenylacetamide. L-Phenylalanine + Oxygen <=> 2-Phenylacetamide + CO2 (R00698, EC 1.11.1.21). Catalysed by catalase-peroxidase: katG_1 (Q0Z83_050520), katG_2 (Q0Z83_083240).
- L-Tyrosine + 3,4-Dihydroxy-L-phenylalanine <=> Dopaquinone. 3,4-Dihydroxy-L-phenylalanine + L-Tyrosine + Oxygen <=> Dopaquinone + 3,4-Dihydroxy-L-phenylalanine + H2O (R02078, EC 1.14.18.1). Catalysed by tyrosinase: Q0Z83_055090, Q0Z83_090170.
- 3-Amino-4,7-dihydroxycoumarin <=> 8-Demethylnovobiocic acid. ATP + 3-Dimethylallyl-4-hydroxybenzoate + 3-Amino-4,7-dihydroxycoumarin <=> AMP + Diphosphate + 8-Demethylnovobiocic acid (R10453, EC 6.3.1.15). Catalysed by 8-demethylnovobiocic acid synthase: Q0Z83_043110.
- (S)-4-Hydroxymandelate <=> 4-Hydroxyphenylglyoxylate. (S)-4-Hydroxymandelate + Oxygen <=> 4-Hydroxyphenylglyoxylate + Hydrogen peroxide (R06633, EC 1.1.3.46). Catalysed by 4-hydroxymandelate oxidase: Q0Z83_023880.
- 4-Hydroxyphenylacetaldehyde <=> 4-Hydroxyphenylacetate. 4-Hydroxyphenylacetaldehyde + NAD+ + H2O <=> 4-Hydroxyphenylacetate + NADH + H+ (R02695, EC 1.2.1.39). Catalysed by phenylacetaldehyde dehydrogenase: Q0Z83_019280, Q0Z83_045630.
- Mandelonitrile <=> Prunasin. Prunasin + H2O <=> Mandelonitrile + D-Glucose (R02558, EC 3.2.1.21). Catalysed by beta-glucosidase: Q0Z83_019350, Q0Z83_029690, Q0Z83_058400, Q0Z83_058970, Q0Z83_069860, Q0Z83_072790, Q0Z83_075920, Q0Z83_077960, Q0Z83_108320; beta-glucosidase: Q0Z83_027620, Q0Z83_048670, Q0Z83_084420, Q0Z83_093280, Q0Z83_105520.
- Prunasin <=> Amygdalin. Prunasin + D-Glucose <=> Amygdalin + H2O (R02985, EC 3.2.1.21). Catalysed by beta-glucosidase: Q0Z83_019350, Q0Z83_029690, Q0Z83_058400, Q0Z83_058970, Q0Z83_069860, Q0Z83_072790, Q0Z83_075920, Q0Z83_077960, Q0Z83_108320; beta-glucosidase: Q0Z83_027620, Q0Z83_048670, Q0Z83_084420, Q0Z83_093280, Q0Z83_105520.
- Isoquercitrin <=> Rutin. Rutin + H2O <=> Isoquercitrin + beta-L-Rhamnose (R13063, EC 3.2.1.40). Catalysed by alpha-L-rhamnosidase: Q0Z83_010860, Q0Z83_024420, Q0Z83_026730, Q0Z83_048640, Q0Z83_048660.
- Quercetin <=> Isoquercitrin. Isoquercitrin + H2O <=> Quercetin + beta-D-Glucose (R13065, EC 3.2.1.21). Catalysed by beta-glucosidase: Q0Z83_019350, Q0Z83_029690, Q0Z83_058400, Q0Z83_058970, Q0Z83_069860, Q0Z83_072790, Q0Z83_075920, Q0Z83_077960, Q0Z83_108320; beta-glucosidase: Q0Z83_027620, Q0Z83_048670, Q0Z83_084420, Q0Z83_093280, Q0Z83_105520.
- 4-Coumaryl alcohol <=> p-Hydroxyphenyl lignin (R04007, EC 1.11.1.21). Catalysed by catalase-peroxidase: katG_1, katG_2.
- Coniferyl alcohol <=> Guaiacyl lignin (R02596, EC 1.11.1.21). Catalysed by catalase-peroxidase: katG_1, katG_2.
- Sinapyl alcohol <=> Syringyl lignin (R03919, EC 1.11.1.21). Catalysed by catalase-peroxidase: katG_1, katG_2.
- Itaconate <=> Itaconyl-CoA. ATP + Itaconate + CoA <=> ADP + Orthophosphate + Itaconyl-CoA (R02404, EC 6.2.1.5). Catalysed by succinyl-CoA synthetase alpha subunit: sucD_1, sucD_2; succinyl-CoA synthetase beta subunit: sucC_1, sucC_2.
- 2-Deoxy-5-keto-D-gluconic acid 6-phosphate <=> 2-Deoxy-5-keto-D-gluconic acid. 2-Deoxy-5-keto-D-gluconic acid + ATP <=> 2-Deoxy-5-keto-D-gluconic acid 6-phosphate + ADP (R05661, EC 2.7.1.92). Catalysed by 5-dehydro-2-deoxygluconokinase: iolC (Q0Z83_029420).
- D-Fructose 6-phosphate <=> D-Fructose 1,6-bisphosphate. Diphosphate + D-Fructose 6-phosphate <=> Orthophosphate + D-Fructose 1,6-bisphosphate (R00764, EC 2.7.1.90). Catalysed by ATP-dependent phosphofructokinase / diphosphate-dependent phosphofructokinase: Q0Z83_072760.
- GTP <=> Guanosine 3'-diphosphate 5'-triphosphate. ATP + GTP <=> AMP + Guanosine 3'-diphosphate 5'-triphosphate (R00429, EC 2.7.6.5). Catalysed by GTP diphosphokinase / guanosine-3',5'-bis(diphosphate) 3'-diphosphatase: Q0Z83_073070, relA (Q0Z83_107160); GTP pyrophosphokinase: Q0Z83_052920.
- Guanosine 3'-diphosphate 5'-triphosphate <=> Guanosine 3',5'-bis(diphosphate). Guanosine 3'-diphosphate 5'-triphosphate + H2O <=> Guanosine 3',5'-bis(diphosphate) + Orthophosphate (R03409, EC 3.6.1.11, 3.6.1.40). Catalysed by exopolyphosphatase / guanosine-5'-triphosphate,3'-diphosphate pyrophosphatase: Q0Z83_049390, Q0Z83_080320.
- Guanosine 3',5'-bis(diphosphate) <=> GDP. Guanosine 3',5'-bis(diphosphate) + H2O <=> GDP + Diphosphate (R00336, EC 3.1.7.2). Catalysed by GTP diphosphokinase / guanosine-3',5'-bis(diphosphate) 3'-diphosphatase: Q0Z83_073070, relA.
- GDP <=> GTP. GTP + Pyruvate <=> GDP + Phosphoenolpyruvate (R00430, EC 2.7.1.40). Catalysed by pyruvate kinase: pyk.
- Guanine <=> GMP. GMP + Diphosphate <=> Guanine + 5-Phospho-alpha-D-ribose 1-diphosphate (R01229, EC 2.4.2.8). Catalysed by hypoxanthine phosphoribosyltransferase: hpt (Q0Z83_091590).
- Xanthine <=> Xanthosine 5'-phosphate. Xanthosine 5'-phosphate + Diphosphate <=> Xanthine + 5-Phospho-alpha-D-ribose 1-diphosphate (R02142, EC 2.4.2.8). Catalysed by hypoxanthine phosphoribosyltransferase: hpt.
- Xanthosine 5'-phosphate <=> Xanthosine. Xanthosine 5'-phosphate + H2O <=> Xanthosine + Orthophosphate (R02719, EC 3.1.3.5). Catalysed by 5'-nucleotidase: Q0Z83_080880; 5'-nucleotidase: Q0Z83_070290; 5'/3'-nucleotidase: Q0Z83_074700.
- Xanthosine <=> Xanthine. Xanthosine + Orthophosphate <=> Xanthine + alpha-D-Ribose 1-phosphate (R02297, EC 2.4.2.1). Catalysed by purine-nucleoside phosphorylase: deoD.
- dGTP <=> dGMP. dGTP + H2O <=> dGMP + Diphosphate (R01855, EC 3.6.1.-). Catalysed by XTP/dITP diphosphohydrolase: rdgB (Q0Z83_078500).
- dGTP <=> Deoxyguanosine. dGTP + H2O <=> Deoxyguanosine + Triphosphate (R01856, EC 3.1.5.1). Catalysed by dGTPase: Q0Z83_075380, dgt (Q0Z83_102260).
- Deoxyguanosine <=> dGMP. dGMP + H2O <=> Deoxyguanosine + Orthophosphate (R01968, EC 3.1.3.5). Catalysed by 5'-nucleotidase: Q0Z83_080880; 5'-nucleotidase: Q0Z83_070290; 5'/3'-nucleotidase: Q0Z83_074700.
- Deoxyguanosine <=> Guanine. Deoxyguanosine + Orthophosphate <=> Guanine + 2-Deoxy-D-ribose 1-phosphate (R01969, EC 2.4.2.1). Catalysed by purine-nucleoside phosphorylase: deoD.
- Dihydrofolate <=> Folate. Dihydrofolate + NAD+ <=> Folate + NADH + H+ (R02235, EC 1.5.1.3). Catalysed by dihydrofolate reductase: Q0Z83_101830.
- Folate <=> Tetrahydrofolate. Tetrahydrofolate + 2 NAD+ <=> Folate + 2 NADH + 2 H+ (R00937, EC 1.5.1.3). Catalysed by dihydrofolate reductase: Q0Z83_101830.
- Tetrahydrofolate <=> 10-Formyltetrahydrofolate. 10-Formyltetrahydrofolate + H2O <=> Formate + Tetrahydrofolate (R00944, EC 3.5.1.10). Catalysed by formyltetrahydrofolate deformylase: purU (Q0Z83_052460).
- Folinic acid <=> 5,10-Methenyltetrahydrofolate. ATP + Folinic acid + H+ <=> ADP + Orthophosphate + 5,10-Methenyltetrahydrofolate (R02301, EC 6.3.3.2). Catalysed by 5-formyltetrahydrofolate cyclo-ligase: Q0Z83_094560.
- Tetrahydrofolate <=> 10-Formyltetrahydrofolate. L-Methionyl-tRNA + 10-Formyltetrahydrofolate <=> Tetrahydrofolate + N-Formylmethionyl-tRNA (R03940, EC 2.1.2.9). Catalysed by methionyl-tRNA formyltransferase: fmt (Q0Z83_107930).
- Tetrahydrofolate <=> 5,10-Methenyltetrahydrofolate. 5'-Phosphoribosylglycinamide + 5,10-Methenyltetrahydrofolate + H2O <=> 5'-Phosphoribosyl-N-formylglycinamide + Tetrahydrofolate (R04326, EC 2.1.2.2). Catalysed by phosphoribosylglycinamide formyltransferase 1: purN.
- Folate <=> Tetrahydrofolate. Tetrahydrofolate + 2 NADP+ <=> Folate + 2 NADPH + 2 H+ (R00940, EC 1.5.1.3). Catalysed by dihydrofolate reductase: Q0Z83_101830.
- Dihydrofolate <=> Folate. Dihydrofolate + NADP+ <=> Folate + NADPH + H+ (R02236, EC 1.5.1.3). Catalysed by dihydrofolate reductase: Q0Z83_101830.
- L-Methionine <=> Methanethiol. O-Acetyl-L-homoserine + Methanethiol <=> L-Methionine + Acetate (R00651, EC 2.5.1.49). Catalysed by O-acetylhomoserine (thiol)-lyase: Q0Z83_016760.
- Thiosulfate <=> Sulfite. Thiosulfate + Cyanide ion <=> Sulfite + Thiocyanate (R01931, EC 2.8.1.1). Catalysed by thiosulfate/3-mercaptopyruvate sulfurtransferase: Q0Z83_082190, Q0Z83_087960, Q0Z83_092720.
- Adenylyl sulfate <=> P1,P4-Bis(5'-adenosyl)tetraphosphate. Adenylyl sulfate + ATP <=> Sulfate + P1,P4-Bis(5'-adenosyl)tetraphosphate (R01618, EC 2.7.7.53). Catalysed by ATP adenylyltransferase: Q0Z83_106960.
- AMP <=> Adenosine. ATP + Adenosine <=> ADP + AMP (R00185, EC 2.7.1.20). Catalysed by adenosine kinase: Q0Z83_073290.
- Adenosine <=> Adenine. Adenosine + Orthophosphate <=> Adenine + alpha-D-Ribose 1-phosphate (R01561, EC 2.4.2.1). Catalysed by purine-nucleoside phosphorylase: deoD.
- AMP <=> Adenine. AMP + Diphosphate <=> Adenine + 5-Phospho-alpha-D-ribose 1-diphosphate (R00190, EC 2.4.2.7). Catalysed by adenine phosphoribosyltransferase: Q0Z83_087490, Q0Z83_107150.
- P1,P4-Bis(5'-adenosyl)tetraphosphate <=> ADP. ADP + ATP <=> Orthophosphate + P1,P4-Bis(5'-adenosyl)tetraphosphate (R00126, EC 2.7.7.53). Catalysed by ATP adenylyltransferase: Q0Z83_106960.
- 3',5'-Cyclic AMP <=> AMP. 3',5'-Cyclic AMP + H2O <=> AMP (R00191, EC 3.1.4.53). Catalysed by 3',5'-cyclic-AMP phosphodiesterase: Q0Z83_028540.
- dATP <=> dADP. dATP + Pyruvate <=> dADP + Phosphoenolpyruvate (R01138, EC 2.7.1.40). Catalysed by pyruvate kinase: pyk.
- dADP <=> dAMP. ATP + dAMP <=> ADP + dADP (R01547, EC 2.7.4.3). Catalysed by adenylate kinase: Q0Z83_081750, Q0Z83_108800.
- dAMP <=> Deoxyadenosine. dAMP + H2O <=> Deoxyadenosine + Orthophosphate (R02088, EC 3.1.3.5). Catalysed by 5'-nucleotidase: Q0Z83_080880; 5'-nucleotidase: Q0Z83_070290; 5'/3'-nucleotidase: Q0Z83_074700.
- Deoxyadenosine <=> Deoxyinosine. Deoxyadenosine + H2O <=> Deoxyinosine + Ammonia (R02556, EC 3.5.4.4). Catalysed by adenosine deaminase: Q0Z83_095090.
- Deoxyadenosine <=> Adenine. Deoxyadenosine + Orthophosphate <=> Adenine + 2-Deoxy-D-ribose 1-phosphate (R02557, EC 2.4.2.1). Catalysed by purine-nucleoside phosphorylase: deoD.
- Methanesulfonic acid <=> Sulfite. Methanesulfonic acid + Reduced FMN + Oxygen <=> FMN + Sulfite + H2O + Formaldehyde (R10206, EC 1.14.14.34, 1.14.14.5). Catalysed by FMN reductase: Q0Z83_053830, Q0Z83_054340, Q0Z83_104420; alkanesulfonate monooxygenase: Q0Z83_015550, Q0Z83_033890, Q0Z83_069350.
- L-Methionine <=> Methanethiol. L-Methionine + H2O <=> Methanethiol + Ammonia + 2-Oxobutanoate (R00654, EC 4.4.1.11). Catalysed by methionine-gamma-lyase: Q0Z83_051740, Q0Z83_055400.
- Cob(I)yrinate a,c diamide <=> Adenosyl cobyrinate a,c diamide. Cob(I)yrinate a,c diamide + ATP <=> Adenosyl cobyrinate a,c diamide + Triphosphate (R05220, EC 2.5.1.17). Catalysed by cob(I)alamin adenosyltransferase: Q0Z83_098050; cob(I)alamin adenosyltransferase: cobO.
- 1-(5'-Phosphoribosyl)-5-amino-4-imidazolecarboxamide <=> 5-Amino-4-imidazolecarboxyamide. 1-(5'-Phosphoribosyl)-5-amino-4-imidazolecarboxamide + Diphosphate <=> 5-Amino-4-imidazolecarboxyamide + 5-Phospho-alpha-D-ribose 1-diphosphate (R04378, EC 2.4.2.7). Catalysed by adenine phosphoribosyltransferase: Q0Z83_087490, Q0Z83_107150.
- Inosine <=> Hypoxanthine. Inosine + H2O <=> Hypoxanthine + D-Ribose (R01770, EC 3.2.2.2). Catalysed by inosine/uridine nucleosidase: rihA (Q0Z83_075020).
- Hypoxanthine <=> Deoxyinosine. Deoxyinosine + Orthophosphate <=> Hypoxanthine + 2-Deoxy-D-ribose 1-phosphate (R02748, EC 2.4.2.1). Catalysed by purine-nucleoside phosphorylase: deoD.
- IMP <=> Hypoxanthine. IMP + Diphosphate <=> Hypoxanthine + 5-Phospho-alpha-D-ribose 1-diphosphate (R01132, EC 2.4.2.8). Catalysed by hypoxanthine phosphoribosyltransferase: hpt.
- Dimethylallyl diphosphate <=> tRNA containing 6-isopentenyladenosine. Dimethylallyl diphosphate + tRNA adenine <=> Diphosphate + tRNA containing 6-isopentenyladenosine (R01122, EC 2.5.1.75). Catalysed by tRNA dimethylallyltransferase: miaA (Q0Z83_101030).
- 3-Methyl-2-oxobutanoic acid <=> L-Valine. L-Valine + Pyruvate <=> 3-Methyl-2-oxobutanoic acid + L-Alanine (R01215, EC 2.6.1.66). Catalysed by alanine-synthesizing transaminase: Q0Z83_010120.
- 3-Methyl-2-oxobutanoic acid <=> L-Valine. L-Valine + H2O + NAD+ <=> 3-Methyl-2-oxobutanoic acid + Ammonia + NADH + H+ (R01434, EC 1.4.1.23, 1.4.1.9). Catalysed by leucine dehydrogenase: Q0Z83_002840, Q0Z83_029200; valine dehydrogenase (NAD+): Q0Z83_086750.
- 3-Methyl-2-oxobutanoic acid <=> [Dihydrolipoyllysine-residue (2-methylpropanoyl)transferase] S-(2-methylpropanoyl)dihydrolipoyllysine. 3-Methyl-2-oxobutanoic acid + Enzyme N6-(lipoyl)lysine <=> [Dihydrolipoyllysine-residue (2-methylpropanoyl)transferase] S-(2-methylpropanoyl)dihydrolipoyllysine + CO2 (R01701, EC 1.2.4.4). Catalysed by 2-oxoisovalerate dehydrogenase E1 component subunit alpha: Q0Z83_008060, pdhA_1, pdhA_2; 2-oxoisovalerate dehydrogenase E1 component subunit beta: Q0Z83_008050, Q0Z83_087320; 2-oxoisovalerate dehydrogenase E1 component: Q0Z83_074470.
- 2-Oxobutanoate <=> Propanoyl-CoA. 2-Oxobutanoate + CoA <=> Propanoyl-CoA + Formate (R06987, EC 2.3.1.54). Catalysed by formate C-acetyltransferase: pflB.
- 2-Oxobutanoate <=> 2-(alpha-Hydroxypropyl)thiamine diphosphate. 2-Oxobutanoate + Thiamin diphosphate <=> 2-(alpha-Hydroxypropyl)thiamine diphosphate + CO2 (R10996, EC 1.2.4.4). Catalysed by 2-oxoisovalerate dehydrogenase E1 component subunit alpha: Q0Z83_008060, pdhA_1, pdhA_2; 2-oxoisovalerate dehydrogenase E1 component subunit beta: Q0Z83_008050, Q0Z83_087320; 2-oxoisovalerate dehydrogenase E1 component: Q0Z83_074470.
- 2-(alpha-Hydroxypropyl)thiamine diphosphate <=> Enzyme N6-(S-propyldihydrolipoyl)lysine. 2-(alpha-Hydroxypropyl)thiamine diphosphate + Enzyme N6-(lipoyl)lysine <=> Enzyme N6-(S-propyldihydrolipoyl)lysine + Thiamin diphosphate (R10997, EC 1.2.4.4). Catalysed by 2-oxoisovalerate dehydrogenase E1 component subunit alpha: Q0Z83_008060, pdhA_1, pdhA_2; 2-oxoisovalerate dehydrogenase E1 component subunit beta: Q0Z83_008050, Q0Z83_087320; 2-oxoisovalerate dehydrogenase E1 component: Q0Z83_074470.
- (S)-3-Methyl-2-oxopentanoic acid <=> L-Isoleucine. L-Isoleucine + NAD+ + H2O <=> (S)-3-Methyl-2-oxopentanoic acid + Ammonia + NADH + H+ (R02196, EC 1.4.1.9). Catalysed by leucine dehydrogenase: Q0Z83_002840, Q0Z83_029200.
- (S)-3-Methyl-2-oxopentanoic acid <=> [Dihydrolipoyllysine-residue (2-methylpropanoyl)transferase] S-(2-methylbutanoyl)dihydrolipoyllysine. (S)-3-Methyl-2-oxopentanoic acid + Enzyme N6-(lipoyl)lysine <=> [Dihydrolipoyllysine-residue (2-methylpropanoyl)transferase] S-(2-methylbutanoyl)dihydrolipoyllysine + CO2 (R04225, EC 1.2.4.4). Catalysed by 2-oxoisovalerate dehydrogenase E1 component subunit alpha: Q0Z83_008060, pdhA_1, pdhA_2; 2-oxoisovalerate dehydrogenase E1 component subunit beta: Q0Z83_008050, Q0Z83_087320; 2-oxoisovalerate dehydrogenase E1 component: Q0Z83_074470.
- (S)-2-Methylbutanoyl-CoA <=> [Dihydrolipoyllysine-residue (2-methylpropanoyl)transferase] S-(2-methylbutanoyl)dihydrolipoyllysine. (S)-2-Methylbutanoyl-CoA + Enzyme N6-(dihydrolipoyl)lysine <=> CoA + [Dihydrolipoyllysine-residue (2-methylpropanoyl)transferase] S-(2-methylbutanoyl)dihydrolipoyllysine (R03174, EC 2.3.1.168). Catalysed by 2-oxoisovalerate dehydrogenase E2 component (dihydrolipoyl transacylase): Q0Z83_008040, Q0Z83_087330.
- alpha-D-Glucose <=> D-Fructose (R00878, EC 5.3.1.5). Catalysed by xylose isomerase: xylA (Q0Z83_077560).
- D-Fructose <=> D-Fructose 6-phosphate. ATP + D-Fructose <=> ADP + D-Fructose 6-phosphate (R00760, EC 2.7.1.4). Catalysed by fructokinase: Q0Z83_024710, Q0Z83_070400.
- D-Fructose 1-phosphate <=> Glycerone phosphate. D-Fructose 1-phosphate <=> Glycerone phosphate + D-Glyceraldehyde (R02568, EC 4.1.2.13). Catalysed by fructose-bisphosphate aldolase, class II: fbaA.
- D-Fructose 1-phosphate <=> D-Fructose 1,6-bisphosphate. ATP + D-Fructose 1-phosphate <=> ADP + D-Fructose 1,6-bisphosphate (R13203, EC 2.7.1.56). Catalysed by 1-phosphofructokinase: Q0Z83_069390, Q0Z83_074690, pfkB (Q0Z83_108840).
- alpha-D-Glucose <=> beta-D-Glucose (R01602, EC 5.1.3.3). Catalysed by aldose 1-epimerase: Q0Z83_011040, Q0Z83_084240.
- beta-D-Glucose <=> beta-D-Glucose 6-phosphate. ATP + beta-D-Glucose <=> ADP + beta-D-Glucose 6-phosphate (R01600, EC 2.7.1.2). Catalysed by glucokinase: Q0Z83_007190, Q0Z83_072920, Q0Z83_092490.
- beta-D-Glucose <=> beta-D-Glucose 6-phosphate. Polyphosphate + beta-D-Glucose <=> Polyphosphate + beta-D-Glucose 6-phosphate (R02187, EC 2.7.1.63). Catalysed by polyphosphate glucokinase: Q0Z83_004750, Q0Z83_102030.
- alpha-D-Glucose <=> Dextrin. Dextrin + H2O <=> D-Glucose + Dextrin (R01791, EC 3.2.1.10). Catalysed by oligo-1,6-glucosidase: Q0Z83_104150.
- CTP <=> CMP. CTP + H2O <=> CMP + Diphosphate (R00515, EC 3.6.1.-). Catalysed by nucleoside triphosphate pyrophosphatase: Q0Z83_095410.
- CMP <=> Cytidine. CMP + H2O <=> Cytidine + Orthophosphate (R00511, EC 3.1.3.5). Catalysed by 5'-nucleotidase: Q0Z83_080880; 5'-nucleotidase: Q0Z83_070290; 5'/3'-nucleotidase: Q0Z83_074700.
- Cytidine <=> Uridine. Cytidine + H2O <=> Uridine + Ammonia (R01878, EC 3.5.4.5). Catalysed by cytidine deaminase: Q0Z83_095050.
- Uridine <=> Uracil. Uridine + H2O <=> Uracil + D-Ribose (R01080, EC 3.2.2.3). Catalysed by inosine/uridine nucleosidase: rihA.
- Uracil <=> Pseudouridine 5'-phosphate. Uracil + D-Ribose 5-phosphate <=> Pseudouridine 5'-phosphate + H2O (R01055, EC 4.2.1.70). Catalysed by pseudouridylate synthase: Q0Z83_101400.
- CMP <=> Cytidine. ATP + Cytidine <=> ADP + CMP (R00513, EC 2.7.1.48). Catalysed by uridine kinase: Q0Z83_059300.
- CMP <=> Cytidine. UTP + Cytidine <=> UDP + CMP (R00516). Catalysed by uridine kinase: Q0Z83_059300.
- CMP <=> Cytidine. GTP + Cytidine <=> GDP + CMP (R00517, EC 2.7.1.48). Catalysed by uridine kinase: Q0Z83_059300.
- CMP <=> Cytidine. dATP + Cytidine <=> dADP + CMP (R01548). Catalysed by uridine kinase: Q0Z83_059300.
- CMP <=> Cytidine. dGTP + Cytidine <=> dGDP + CMP (R02091). Catalysed by uridine kinase: Q0Z83_059300.
- CMP <=> Cytidine. dCTP + Cytidine <=> dCDP + CMP (R02371). Catalysed by uridine kinase: Q0Z83_059300.
- CMP <=> Cytidine. dUTP + Cytidine <=> dUDP + CMP (R02372). Catalysed by uridine kinase: Q0Z83_059300.
- CDP <=> CMP. ATP + CMP <=> ADP + CDP (R00512, EC 2.7.4.25). Catalysed by CMP/dCMP kinase: cmk (Q0Z83_110020).
- dCTP <=> dUTP. dCTP + H2O <=> dUTP + Ammonia (R02325, EC 3.5.4.13). Catalysed by dCTP deaminase: dcd (Q0Z83_087520).
- dUDP <=> dUMP. ATP + dUMP <=> ADP + dUDP (R02098, EC 2.7.4.9). Catalysed by dTMP kinase: tmk, Q0Z83_084820, Q0Z83_111590, Q0Z83_111600.
- L-Lysine <=> (3S)-3,6-Diaminohexanoate (R00461, EC 5.4.3.2). Catalysed by lysine 2,3-aminomutase: Q0Z83_003630, Q0Z83_010220.
- (3S)-3,6-Diaminohexanoate <=> (3S,5S)-3,5-Diaminohexanoate (R03275, EC 5.4.3.3). Catalysed by beta-lysine 5,6-aminomutase alpha subunit: Q0Z83_010250; beta-lysine 5,6-aminomutase beta subunit: Q0Z83_010260.
- (3S,5S)-3,5-Diaminohexanoate <=> (S)-5-Amino-3-oxohexanoic acid. (3S,5S)-3,5-Diaminohexanoate + H2O + NAD+ <=> (S)-5-Amino-3-oxohexanoic acid + Ammonia + NADH + H+ (R03349, EC 1.4.1.11). Catalysed by L-erythro-3,5-diaminohexanoate dehydrogenase: kdd (Q0Z83_010230).
- (S)-5-Amino-3-oxohexanoic acid <=> L-3-Aminobutyryl-CoA. (S)-5-Amino-3-oxohexanoic acid + Acetyl-CoA <=> L-3-Aminobutyryl-CoA + Acetoacetate (R10564, EC 2.3.1.247). Catalysed by 3-keto-5-aminohexanoate cleavage enzyme: Q0Z83_093180.
- L-3-Aminobutyryl-CoA <=> Crotonoyl-CoA. L-3-Aminobutyryl-CoA <=> Crotonoyl-CoA + Ammonia (R03030, EC 4.3.1.14). Catalysed by 3-aminobutyryl-CoA ammonia-lyase: Q0Z83_010270.
- D-Proline <=> 1-Pyrroline-2-carboxylate. D-Proline + Oxygen <=> 1-Pyrroline-2-carboxylate + Hydrogen peroxide (R02894, EC 1.4.3.3). Catalysed by D-amino-acid oxidase: Q0Z83_029290, Q0Z83_072730.
- D-Lysine <=> (2R,5S)-2,5-Diaminohexanoate (R02852, EC 5.4.3.3). Catalysed by beta-lysine 5,6-aminomutase alpha subunit: Q0Z83_010250; beta-lysine 5,6-aminomutase beta subunit: Q0Z83_010260.

Name of this pathway: Metabolic pathways - Actinoplanes sichuanensis
KEGG pathway asic01100
